One subsystem of AGORA 1.03 Micrococcus luteus NCTC 2665, a genome-scale metabolic model of Micrococcus luteus NCTC 2665: 5 reactions and 5 genes.

reaction | equation | compartment | EC | gene rule | PMID
3-Hydroxyisobutyryl-Coenzyme A Hydrolase | 3-hydroxypropanoyl-CoA(4-) + Water -> 3-hydroxypropionate + Coenzyme A + proton | cytosol | 3.1.2.4 | g.1629.peg.1556 | -
Aminobutyraldehyde Dehydrogenase | 4-Aminobutanal + Water + Nicotinamide adenine dinucleotide -> 4-Aminobutanoate + 2 proton + Nicotinamide adenine dinucleotide - reduced | cytosol | 1.2.1.-, 1.2.1.19, 1.2.1.3 | (g.1629.peg.2172 or g.1629.peg.1261) or g.1629.peg.165 | -
4-Aminobutyraldehyde:nad[c]+ oxidoreductase | 4-Aminobutanal + Water + Nicotinamide adenine dinucleotide phosphate <-> 4-Aminobutanoate + 2 proton + Nicotinamide adenine dinucleotide phosphate - reduced | cytosol | - | g.1629.peg.1261 or g.1629.peg.2172 | -
Aspartate 1-Decarboxylase | L-aspartate(1-) + proton -> beta-alanine + carbon dioxide | cytosol | 4.1.1.11, 4.1.1.15 | 465515.4.peg.1962 | -
Beta-Aminopropion Aldehyde:NAD+ Oxidoreductase | beta-Aminopropion aldehyde + Water + Nicotinamide adenine dinucleotide -> beta-alanine + 2 proton + Nicotinamide adenine dinucleotide - reduced | cytosol | - | g.1629.peg.2172 or g.1629.peg.1261 | -

Subsystem: beta-Alanine metabolism